Carnobacterium_maltaromaticum_S41_bc36_testmultiplegenomes (TheMEMOLab/SalmonMicrobialGenomeAtlas_SMGA): Exchange and demand reactions
Organism: Carnobacterium maltaromaticum
6 reactions.

Boundary reactions, extracellular space, both ways: 5-Amino-4-oxopentanoate; N-Acetylmuramate; L-Ascorbate; Methane; Enterochelin; Fe-enterobactin.